One subsystem of BC01_69 (blhansen/GEM_method_review), a genome-scale metabolic model of an organism or community that the file does not name: 4 reactions and 2 genes.
The model file names no subsystems; reactions are grouped by the subsystem or pathway that their identifiers have in BiGG, VMH, KEGG or MetaCyc, so a group may be only a fragment of its pathway.

- proton + NADH(2-) + 7alpha-hydroxy-5beta-cholestan-3-one → NAD(1-) + 5beta-cholestane-3alpha,7alpha-diol in the cytoplasm. aldo-keto reductase family 1, member C4 (chlordecone reductase; 3-alpha hydroxysteroid dehydrogenase, type I; dihydrodiol dehydrogenase 4) (EC 1.1.1.50), encoded by HGNC:387.
- NADP(3-) + 5beta-cholestane-3alpha,7alpha,12alpha,26-tetrol → proton + NADPH(4-) + 3alpha,7alpha,12alpha-trihydroxy-5beta-cholestan-26-al in the mitochondrion. 5-beta-cholestane-3-alpha,7-alpha,12-alpha-triol 27-hydroxylase, encoded by HGNC:2605.
- NADPH(4-) + dioxygen + 3alpha,7alpha,12alpha-trihydroxy-5beta-cholestan-26-al → water + NADP(3-) + 3alpha,7alpha,12alpha-trihydroxy-5beta-cholestan-26-oic acid in the mitochondrion. 5-beta-cholestane-3-alpha,7-alpha,12-alpha-triol 27-hydroxylase (EC 1.14.13.15), encoded by HGNC:2605.
- proton + NADPH(4-) + dioxygen + 5beta-cholestane-3alpha,7alpha,26-triol → 2 water + NADP(3-) + 3alpha,7alpha-dihydroxy-5beta-cholestan-26-al in the mitochondrion. 5-beta-cytochrome P450, family 27, subfamily A, polypeptide 1, encoded by HGNC:2605.

Genes: HGNC:387, HGNC:2605

Subsystem: Bile Acid Biosynthesis